NT5008 (franciscozorrilla/melanie_screen_GEMs): Membrane Metabolism
Organism: an organism or community that the file does not name
9 reactions.
The model file names no subsystems; reactions are grouped by the subsystem or pathway that their identifiers have in BiGG, VMH, KEGG or MetaCyc, so a group may be only a fragment of its pathway.

- 3 H+ + (S)-Methylmalonyl-CoA + 2 NADPH + Arachidic acid -> CO2 + CoA + H2O + 2 NADP+ + Methyl behenic acid in the cytosol. FASm220, no gene assigned.
- 3 H+ + (S)-Methylmalonyl-CoA + 2 NADPH + Methyl behenic acid -> CO2 + CoA + H2O + 2 NADP+ + Dimethyl lignoceric acid in the cytosol. FASm240, no gene assigned.
- 3 H+ + (S)-Methylmalonyl-CoA + 2 NADPH + Dimethyl lignoceric acid -> CO2 + CoA + H2O + 2 NADP+ + Tri-methyl hexacosanoate in the cytosol. FASm260, no gene assigned.
- 3 H+ + (S)-Methylmalonyl-CoA + 2 NADPH + Tri-methyl hexacosanoate -> CO2 + CoA + H2O + 2 NADP+ + Tetra-methyl octacosanoate in the cytosol. FASm280, no gene assigned.
- 2 H+ + 2 Tetra-methyl octacosanoate + Phthiocerol A -> 2 H2O + Phthiocerol dimycocerosate A (Mtb) in the cytosol. PDIMAS, no gene assigned.
- 14 H+ + 2 Malonyl-CoA + 2 (S)-Methylmalonyl-CoA + 10 NADPH + Eicosanoyl-ACP (n-C20:0) -> 2 CO2 + 4 CoA + 5 H2O + 10 NADP+ + Phthiocerol precursor bound ACP in the cytosol. PREPTHS, no gene assigned.
- H2O + Phthiocerol precursor bound ACP -> Acyl carrier protein + H+ + Phthiocerol precursor in the cytosol. PREPHACPH, no gene assigned.
- H+ + Phthiocerol precursor -> CO2 + Phthiodolone in the cytosol. PHTHDLS, no gene assigned.
- S-Adenosyl-L-methionine + NADPH + Phthiodolone -> S-Adenosyl-L-homocysteine + NADP+ + Phthiocerol A in the cytosol. PHTHS, no gene assigned.